AGORA2 Salmonella enterica subsp enterica serovar Montevideo str 413180: Cholesterol metabolism
Organism: Salmonella enterica subsp enterica serovar Montevideo str 413180
5 reactions and 7 genes.

reaction | equation | compartment | EC | gene rule | PMID
Dimethylallyltranstransferase | Dimethylallyl diphosphate + Isopentenyl diphosphate → Geranyl diphosphate + Diphosphate | cytosol | 2.5.1.1 | unknown gene and (WP_000348074.1 or QX48_RS08460) and unknown gene and (QX48_RS07105 or WP_001047354.1) | -
Geranyltranstransferase | Geranyl diphosphate + Isopentenyl diphosphate → Farnesyl diphosphate + Diphosphate | cytosol | 2.5.1.10 | (unknown gene and (WP_000348074.1 or QX48_RS08460) and unknown gene and (WP_001047354.1 or QX48_RS07105)) or (WP_000348074.1 or QX48_RS08460) | -
Farnesyltranstransferase | Farnesyl diphosphate + Isopentenyl diphosphate → 2-trans,6-trans,10-trans-geranylgeranyl diphosphate(3-) + Diphosphate | cytosol | 2.5.1.29 | WP_001047354.1 or QX48_RS07105 | -
Farnesyltranstransferase (Trans, Trans, Cis-Geranylgeranyl Diphosphate-Generating) | Farnesyl diphosphate + Isopentenyl diphosphate → Diphosphate + trans,trans,cis-Geranylgeranyl diphosphate | cytosol | 2.5.1.- | QX48_RS20655 | -
Squalene epoxidase (nad[c]) | proton + Nicotinamide adenine dinucleotide - reduced + O2 + squalene → (S)-2,3-epoxysqualene + Water + Nicotinamide adenine dinucleotide | cytosol | - | WP_000826816.1 or WP_000122628.1 | -

Genes: WP_000348074.1, QX48_RS08460, QX48_RS07105, WP_001047354.1, QX48_RS20655, WP_000826816.1, WP_000122628.1